A KEGG organism pathway
Organism: Candidatus Profftia lariciata (Prokaryotes > Bacteria > Enterobacteria > Profftia)
Derived from the reference map by orthology, which does not show that the pathway is active here.

Reaction sequence 1:
1) D-Fructose 6-phosphate => D-Glucosamine 6-phosphate. L-Glutamine + D-Fructose 6-phosphate <=> L-Glutamate + D-Glucosamine 6-phosphate (R00768, EC 2.6.1.16). Catalysed by glutamine---fructose-6-phosphate transaminase (isomerizing): glmS (GII40_00159).
2) D-Glucosamine 6-phosphate => alpha-D-Glucosamine 1-phosphate. alpha-D-Glucosamine 1-phosphate <=> D-Glucosamine 6-phosphate (R02060, EC 5.4.2.10). Catalysed by phosphoglucosamine mutase: glmM (GII40_00331).
3) alpha-D-Glucosamine 1-phosphate => N-Acetyl-alpha-D-glucosamine 1-phosphate. Acetyl-CoA + alpha-D-Glucosamine 1-phosphate <=> CoA + N-Acetyl-alpha-D-glucosamine 1-phosphate (R05332, EC 2.3.1.157). Catalysed by bifunctional UDP-N-acetylglucosamine pyrophosphorylase / glucosamine-1-phosphate N-acetyltransferase: glmU (GII40_00158).
4) N-Acetyl-alpha-D-glucosamine 1-phosphate => UDP-N-acetyl-alpha-D-glucosamine. UTP + N-Acetyl-alpha-D-glucosamine 1-phosphate <=> Diphosphate + UDP-N-acetyl-alpha-D-glucosamine (R00416, EC 2.7.7.23). Catalysed by bifunctional UDP-N-acetylglucosamine pyrophosphorylase / glucosamine-1-phosphate N-acetyltransferase: glmU.
5) UDP-N-acetyl-alpha-D-glucosamine => UDP-N-acetyl-3-(1-carboxyvinyl)-D-glucosamine. Phosphoenolpyruvate + UDP-N-acetyl-alpha-D-glucosamine <=> UDP-N-acetyl-3-(1-carboxyvinyl)-D-glucosamine + Orthophosphate (R00660, EC 2.5.1.7). Catalysed by UDP-N-acetylglucosamine 1-carboxyvinyltransferase: murA (GII40_00290).
6) UDP-N-acetyl-3-(1-carboxyvinyl)-D-glucosamine => UDP-N-acetylmuramate. UDP-N-acetylmuramate + NAD+ <=> UDP-N-acetyl-3-(1-carboxyvinyl)-D-glucosamine + NADH + H+ (R03191, EC 1.3.1.98). Catalysed by UDP-N-acetylmuramate dehydrogenase: murB (GII40_00071). Alternatively: UDP-N-acetylmuramate + NADP+ <=> UDP-N-acetyl-3-(1-carboxyvinyl)-D-glucosamine + NADPH + H+ (R03192, EC 1.3.1.98). Catalysed by UDP-N-acetylmuramate dehydrogenase: murB.

Reaction sequence 2 (genes listed for only part of it):
1) Sedoheptulose 7-phosphate <=> D-glycero-beta-D-manno-Heptose 7-phosphate (R05645, EC 5.3.1.28). Catalysed by D-sedoheptulose 7-phosphate isomerase: gmhA (GII40_00117).
2) D-glycero-beta-D-manno-Heptose 7-phosphate => D-glycero-beta-D-manno-Heptose 1,7-bisphosphate. ATP + D-glycero-beta-D-manno-Heptose 7-phosphate <=> ADP + D-glycero-beta-D-manno-Heptose 1,7-bisphosphate (R05646, EC 2.7.1.167). Catalysed by D-beta-D-heptose 7-phosphate kinase / D-beta-D-heptose 1-phosphate adenosyltransferase: hldE (GII40_00118).
3) D-glycero-beta-D-manno-Heptose 1,7-bisphosphate => D-glycero-beta-D-manno-Heptose 1-phosphate. Reaction R05647. No gene is listed for this step.
4) D-glycero-beta-D-manno-Heptose 1-phosphate => ADP-D-glycero-beta-D-manno-heptose. ATP + D-glycero-beta-D-manno-Heptose 1-phosphate <=> Diphosphate + ADP-D-glycero-beta-D-manno-heptose (R05644, EC 2.7.7.70). Catalysed by D-beta-D-heptose 7-phosphate kinase / D-beta-D-heptose 1-phosphate adenosyltransferase: hldE.
5) ADP-D-glycero-beta-D-manno-heptose <=> ADP-L-glycero-beta-D-manno-heptose (R05176, EC 5.1.3.20). Catalysed by ADP-L-glycero-D-manno-heptose 6-epimerase: hldD (GII40_00274).

Reaction sequence 3 (genes listed for only part of it):
1) D-Ribulose 5-phosphate => D-Arabinose 5-phosphate. D-Arabinose 5-phosphate <=> D-Ribulose 5-phosphate (R01530, EC 5.3.1.13). Catalysed by arabinose-5-phosphate isomerase: kdsD (GII40_00116).
2) D-Arabinose 5-phosphate => 3-Deoxy-D-manno-octulosonate 8-phosphate. 3-Deoxy-D-manno-octulosonate 8-phosphate + Orthophosphate <=> Phosphoenolpyruvate + D-Arabinose 5-phosphate + H2O (R03254, EC 2.5.1.55). Catalysed by 2-dehydro-3-deoxyphosphooctonate aldolase (KDO 8-P synthase): kdsA (GII40_00088).
3) 3-Deoxy-D-manno-octulosonate 8-phosphate => 3-Deoxy-D-manno-octulosonate. Reaction R03350. No gene is listed for this step.
4) 3-Deoxy-D-manno-octulosonate => CMP-3-deoxy-D-manno-octulosonate. CTP + 3-Deoxy-D-manno-octulosonate <=> Diphosphate + CMP-3-deoxy-D-manno-octulosonate (R03351, EC 2.7.7.38). Catalysed by 3-deoxy-manno-octulosonate cytidylyltransferase (CMP-KDO synthetase): kdsB (GII40_00137).

Reaction sequence 4 (genes listed for only part of it):
1) alpha-D-Glucose => alpha-D-Glucose 6-phosphate. Reaction R01786 or R02189. No gene is listed for this step.
2) alpha-D-Glucose 6-phosphate => D-Glucose 1-phosphate. D-Glucose 1-phosphate <=> alpha-D-Glucose 6-phosphate (R00959, EC 5.4.2.2). Catalysed by phosphoglucomutase: pgm (GII40_00452).
3) D-Glucose 1-phosphate => UDP-glucose. UTP + D-Glucose 1-phosphate <=> Diphosphate + UDP-glucose (R00289, EC 2.7.7.9). Catalysed by UTP--glucose-1-phosphate uridylyltransferase: galU (GII40_00314).

Further reactions:
  Sedoheptulose 7-phosphate <=> D-glycero-alpha-D-manno-Heptose 7-phosphate (R09769, EC 5.3.1.28). Catalysed by D-sedoheptulose 7-phosphate isomerase: gmhA.
  alpha-D-Glucose 6-phosphate <=> D-Fructose 6-phosphate (R13199, EC 5.3.1.9). Catalysed by glucose-6-phosphate isomerase: pgi (GII40_00625).

The pathway described above: Biosynthesis of nucleotide sugars - Candidatus Profftia lariciata
KEGG pathway plar01250
Class: Pathway map

Modules complete in this genome:
  UDP-GlcNAc biosynthesis, prokaryotes, Fru-6P => UDP-GlcNAc (M00909)
  UDP-MurNAc biosynthesis, Fru-6P => UDP-MurNAc (M00995)
